Galactolipids metabolism in an organism or community that the file does not name
Subsystem of universe_draft (cdanielmachado/carveme), a genome-scale metabolic model of an organism or community that the file does not name. It holds 23 reactions.
The model file names no subsystems; reactions are grouped by the subsystem or pathway that their identifiers have in BiGG, VMH, KEGG or MetaCyc, so a group may be only a fragment of its pathway.

- 1,2-Diacyl-sn-glycerol (dihexadecanoyl, n-C16:0) + UDPgalactose ⇌ H+ + UDP + 1,2-Diacyl-3-beta-D-galactosyl-sn-glycerol (n-C16) in the cytosol. UDPgalactose 1,2-diacylglycerol 3-beta-D-galactosyltransferase (n-C16 0), no gene assigned.
- UDPgalactose + 1,2-Diacyl-3-beta-D-galactosyl-sn-glycerol (n-C16) ⇌ UDP + Digalactosyl-diacylglycerol(n-C16) in the cytosol. Digalactosyldiacylglycerol synthase (n-C16 0), no gene assigned.
- 1,2-Diacyl-sn-glycerol (dihexadec-9-enoyl, n-C16:1) + UDPgalactose ⇌ H+ + UDP + 1,2-Diacyl-3-beta-D-galactosyl-sn-glycerol (n-C16 1) in the cytosol. UDPgalactose 1,2-diacylglycerol 3-beta-D-galactosyltransferase (n-C16 1), no gene assigned.
- UDPgalactose + 1,2-Diacyl-3-beta-D-galactosyl-sn-glycerol (n-C16 1) ⇌ UDP + Digalactosyl-diacylglycerol(n-C16 1) in the cytosol. Digalactosyldiacylglycerol synthase (n-C16 1), no gene assigned.
- 1,2-Diacyl-sn-glycerol (dioctadecanoyl, n-C18:0) + UDPgalactose ⇌ H+ + UDP + 1,2-Diacyl-3-beta-D-galactosyl-sn-glycerol (n-C18 0) in the cytosol. UDPgalactose 1,2-diacylglycerol 3-beta-D-galactosyltransferase (n-C18 0), no gene assigned.
- UDPgalactose + 1,2-Diacyl-3-beta-D-galactosyl-sn-glycerol (n-C18 0) ⇌ UDP + Digalactosyl-diacylglycerol(n-C18 0) in the cytosol. Digalactosyldiacylglycerol synthase (n-C18 0), no gene assigned.
- 1,2-Diacyl-sn-glycerol (dioctadec-11-enoyl, n-C18:1) + UDPgalactose ⇌ H+ + UDP + 1,2-Diacyl-3-beta-D-galactosyl-sn-glycerol (n-C18 1) in the cytosol. UDPgalactose 1,2-diacylglycerol 3-beta-D-galactosyltransferase (n-C18 1), no gene assigned.
- UDPgalactose + 1,2-Diacyl-3-beta-D-galactosyl-sn-glycerol (n-C18 1) ⇌ UDP + Digalactosyl-diacylglycerol(n-C18 1) in the cytosol. Digalactosyldiacylglycerol synthase (n-C18 1), no gene assigned.
- H2O + 1,2-dioctadec-9-enoyl-sn-glycerol 3-phosphate ⇌ Phosphate + 1,2-Diacyl-sn-glycerol (dioctadec-9-enoyl, n-C18 1) in the cytosol. Phosphatidate phosphatase (n-C18 1), no gene assigned.
- UDPgalactose + 1,2-Diacyl-sn-glycerol (dioctadec-9-enoyl, n-C18 1) ⇌ H+ + UDP + 1,2-Diacyl-3-beta-D-galactosyl-sn-glycerol (n-C18 1) in the cytosol. UDPgalactose 1,2-diacylglycerol 3-beta-D-galactosyltransferase (n-C18 1), no gene assigned.
- UDPgalactose + 1,2-Diacyl-3-beta-D-galactosyl-sn-glycerol (n-C18 1) ⇌ UDP + Digalactosyl-diacylglycerol(n-C18 1) in the cytosol. Digalactosyldiacylglycerol synthase (n-C18 1), no gene assigned.
- H2O + 1,2-dioctadec-9-12-dienoyl-sn-glycerol 3-phosphate ⇌ Phosphate + 1,2-Diacyl-sn-glycerol (dioctadec-9-12-dienoyl, n-C18 2) in the cytosol. Phosphatidate phosphatase (n-C18 2), no gene assigned.
- UDPgalactose + 1,2-Diacyl-sn-glycerol (dioctadec-9-12-dienoyl, n-C18 2) ⇌ H+ + UDP + 1,2-Diacyl-3-beta-D-galactosyl-sn-glycerol (n-C18 2) in the cytosol. UDPgalactose 1,2-diacylglycerol 3-beta-D-galactosyltransferase (n-C18 2), no gene assigned.
- UDPgalactose + 1,2-Diacyl-3-beta-D-galactosyl-sn-glycerol (n-C18 2) ⇌ UDP + Digalactosyl-diacylglycerol(n-C18 2) in the cytosol. Digalactosyldiacylglycerol synthase (n-C18 2), no gene assigned.
- H2O + 1,2-dioctadec-6-9-12-trienoyl-sn-glycerol 3-phosphate ⇌ Phosphate + 1,2-Diacyl-sn-glycerol (dioctadec-6-9-12-trienoyl, n-C18 3) in the cytosol. Phosphatidate phosphatase (n-C18 3), no gene assigned.
- UDPgalactose + 1,2-Diacyl-sn-glycerol (dioctadec-6-9-12-trienoyl, n-C18 3) ⇌ H+ + UDP + 1,2-Diacyl-3-beta-D-galactosyl-sn-glycerol (n-C18 3) in the cytosol. UDPgalactose 1,2-diacylglycerol 3-beta-D-galactosyltransferase (n-C18 3), no gene assigned.
- UDPgalactose + 1,2-Diacyl-3-beta-D-galactosyl-sn-glycerol (n-C18 3) ⇌ UDP + Digalactosyl-diacylglycerol(n-C18 3) in the cytosol. Digalactosyldiacylglycerol synthase (n-C18 3), no gene assigned.
- H2O + 1,2-dioctadec-9-12-15-trienoyl-sn-glycerol 3-phosphate ⇌ Phosphate + 1,2-Diacyl-sn-glycerol (dioctadec-9-12-15-trienoyl, n-C18 3) in the cytosol. Phosphatidate phosphatase (n-C18 3), no gene assigned.
- UDPgalactose + 1,2-Diacyl-sn-glycerol (dioctadec-9-12-15-trienoyl, n-C18 3) ⇌ H+ + UDP + 1,2-Diacyl-3-beta-D-galactosyl-sn-glycerol (n-C18 3) in the cytosol. UDPgalactose 1,2-diacylglycerol 3-beta-D-galactosyltransferase (n-C18 3), no gene assigned.
- UDPgalactose + 1,2-Diacyl-3-beta-D-galactosyl-sn-glycerol (n-C18 3) ⇌ UDP + Digalactosyl-diacylglycerol(n-C18 3) in the cytosol. Digalactosyldiacylglycerol synthase (n-C18 3), no gene assigned.
- H2O + 1,2-dioctadec-6-9-12-15-tetraenoyl-sn-glycerol 3-phosphate ⇌ Phosphate + 1,2-Diacyl-sn-glycerol (dioctadec-6-9-12-15-tetraenoyl, n-C18 4) in the cytosol. Phosphatidate phosphatase (n-C18 4), no gene assigned.
- UDPgalactose + 1,2-Diacyl-sn-glycerol (dioctadec-6-9-12-15-tetraenoyl, n-C18 4) ⇌ H+ + UDP + 1,2-Diacyl-3-beta-D-galactosyl-sn-glycerol (n-C18 4) in the cytosol. UDPgalactose 1,2-diacylglycerol 3-beta-D-galactosyltransferase (n-C18 4), no gene assigned.
- UDPgalactose + 1,2-Diacyl-3-beta-D-galactosyl-sn-glycerol (n-C18 4) ⇌ UDP + Digalactosyl-diacylglycerol(n-C18 4) in the cytosol. Digalactosyldiacylglycerol synthase (n-C18 4), no gene assigned.